model_Tgondii_diamond (BioSystemsUM/merlinv4_paper): 2-Oxocarboxylic acid metabolism
Organism: Toxoplasma gondii ME49
16 reactions and 9 genes.

- NADP+ + L-Aspartate 4-semialdehyde + Orthophosphate <=> H+ + 4-Phospho-L-aspartate + NADPH in the inside. L-Aspartate 4-semialdehyde + Orthophosphate + NADP+ <=> 4-Phospho-L-aspartate + NADPH + H+ (EC 1.2.1.11), encoded by TGME49_205420. KEGG R02291.
- L-Aspartate + ATP <=> ADP + 4-Phospho-L-aspartate in the inside. ATP + L-Aspartate <=> ADP + 4-Phospho-L-aspartate (EC 2.7.2.4), encoded by TGME49_227090. KEGG R00480.
- Citrate <=> H2O + cis-Aconitate in the inside. Citrate <=> cis-Aconitate + H2O (EC 4.2.1.3), encoded by TGME49_226730. KEGG R01325.
- Isocitrate <=> H2O + cis-Aconitate in the inside. Isocitrate <=> cis-Aconitate + H2O (EC 4.2.1.3), encoded by TGME49_226730. KEGG R01900.
- Citrate <=> Isocitrate in the inside. Citrate <=> Isocitrate (EC 4.2.1.3), encoded by TGME49_226730. KEGG R01324.
- NADP+ + Isocitrate <=> H+ + Oxalosuccinate + NADPH in the inside. Isocitrate + NADP+ <=> Oxalosuccinate + NADPH + H+ (EC 1.1.1.42), encoded by TGME49_266760 or TGME49_313140. KEGG R01899.
- Oxalosuccinate <=> 2-Oxoglutarate + CO2 in the inside. Oxalosuccinate <=> 2-Oxoglutarate + CO2 (EC 1.1.1.42), encoded by TGME49_266760 or TGME49_313140. KEGG R00268.
- L-Tyrosine + 2-Oxoglutarate <=> L-Glutamate + 3-(4-Hydroxyphenyl)pyruvate in the inside. L-Tyrosine + 2-Oxoglutarate <=> 3-(4-Hydroxyphenyl)pyruvate + L-Glutamate (EC 2.6.1.57, 2.6.1.5, 2.6.1.1, 2.6.1.9), encoded by TGME49_248600 or TGME49_310680. KEGG R00734.
- 2-Oxoglutarate + L-Valine <=> L-Glutamate + 3-Methyl-2-oxobutanoic acid in the inside. L-Valine + 2-Oxoglutarate <=> 3-Methyl-2-oxobutanoic acid + L-Glutamate (EC 2.6.1.42, 2.6.1.6), encoded by TGME49_297850. KEGG R01214.
- L-Aspartate + 2-Oxoglutarate <=> L-Glutamate + Oxaloacetate in the inside. L-Aspartate + 2-Oxoglutarate <=> Oxaloacetate + L-Glutamate (EC 2.6.1.1), encoded by TGME49_248600. KEGG R00355.
- L-Leucine + 2-Oxoglutarate <=> L-Glutamate + 4-Methyl-2-oxopentanoate in the inside. L-Leucine + 2-Oxoglutarate <=> 4-Methyl-2-oxopentanoate + L-Glutamate (EC 2.6.1.42, 2.6.1.67, 2.6.1.6), encoded by TGME49_297850. KEGG R01090.
- 2-Oxoglutarate + L-Phenylalanine <=> L-Glutamate + Phenylpyruvate in the inside. L-Phenylalanine + 2-Oxoglutarate <=> Phenylpyruvate + L-Glutamate (EC 2.6.1.57, 2.6.1.5, 2.6.1.1, 2.6.1.9), encoded by TGME49_248600 or TGME49_310680. KEGG R00694.
- L-Alanine + 2-Oxoglutarate <=> L-Glutamate + Pyruvate in the inside. L-Alanine + 2-Oxoglutarate <=> Pyruvate + L-Glutamate (EC 2.6.1.2), encoded by TGME49_264030. KEGG R00258.
- L-Isoleucine + 2-Oxoglutarate <=> L-Glutamate + (S)-3-Methyl-2-oxopentanoic acid in the inside. L-Isoleucine + 2-Oxoglutarate <=> (S)-3-Methyl-2-oxopentanoic acid + L-Glutamate (EC 2.6.1.42), encoded by TGME49_297850. KEGG R02199.
- 4-Methyl-2-oxopentanoate + CO2 <=> (2S)-2-Isopropyl-3-oxosuccinate in the inside. 4-Methyl-2-oxopentanoate + CO2 <=> (2S)-2-Isopropyl-3-oxosuccinate (EC 1.1.1.85), no gene assigned. KEGG R01652.
- NADP+ + Isocitrate <=> H+ + NADPH + 2-Oxoglutarate + CO2 in the inside. Isocitrate + NADP+ <=> 2-Oxoglutarate + CO2 + NADPH + H+ (EC 1.1.1.42), encoded by TGME49_266760 or TGME49_313140. KEGG R00267.

Genes: TGME49_248600, TGME49_310680, TGME49_297850, TGME49_266760, TGME49_313140, TGME49_226730, TGME49_205420, TGME49_264030, TGME49_227090